Lactobacillus kefiranofaciens strain ATCC 43761 (Tjmoutinho/Lactobacillus): genome-scale metabolic model of Lactobacillus kefiranofaciens
File 267818.5.xml in the GitHub repository Tjmoutinho/Lactobacillus.

The model has 971 reactions, 1033 metabolites and 460 genes. Metabolites by compartment: cytosol 941, extracellular 92.
The model file names no subsystems; reactions are grouped by the subsystem or pathway that their identifiers have in BiGG, VMH, KEGG or MetaCyc, so a group may be only a fragment of its pathway.

Subsystems (reactions, genes):
- Reactions with no subsystem: 278, 203
- Transport: 96, 67
- Exchange and demand reactions: 93, 0
- Purine metabolism: 58, 41
- Pyrimidine metabolism: 43, 40
- Porphyrin and chlorophyll metabolism: 24, 1
- Fatty acid biosynthesis: 18, 5
- Glycolysis / Gluconeogenesis: 17, 27
- Glycine, serine and threonine metabolism: 14, 14
- Pentose phosphate pathway: 13, 12
- Galactose metabolism: 12, 13
- Nicotinate and nicotinamide metabolism: 12, 13
- Amino sugar and nucleotide sugar metabolism: 12, 10
- Starch and sucrose metabolism: 11, 11
- Pantothenate and CoA biosynthesis: 11, 7
- Glycerophospholipid metabolism: 9, 10
- One carbon pool by folate: 9, 7
- Terpenoid backbone biosynthesis: 9, 8
- Alanine, aspartate and glutamate metabolism: 8, 8
- Cysteine and methionine metabolism: 8, 9
- Arginine and proline metabolism: 8, 5
- Pyruvate metabolism: 8, 9
- Peptidoglycan biosynthesis: 7, 4
- Lysine biosynthesis: 7, 4
- Fructose and mannose metabolism: 7, 7
- Naphthalene degradation: 7, 5
- Ubiquinone and other terpenoid-quinone biosynthesis: 7, 1
- Propanoate metabolism: 6, 13
- Primary bile acid biosynthesis: 6, 2
- Vitamin B6 metabolism: 6, 4
- Fatty acid elongation: 6, 1
- Anthocyanin biosynthesis: 6, 1
- Pentose and glucuronate interconversions: 6, 6
- Thiamine metabolism: 6, 5
- Glyoxylate and dicarboxylate metabolism: 5, 3
- Sphingolipid metabolism: 4, 3
- Atrazine degradation: 4, 3
- Retinol metabolism: 4, 5
- Histidine metabolism: 4, 5
- Valine, leucine and isoleucine degradation: 4, 2
- Geraniol degradation: 3, 1
- Butanoate metabolism: 3, 2
- Chloroalkane and chloroalkene degradation: 3, 5
- Drug metabolism - cytochrome P450: 3, 4
- Glutathione metabolism: 3, 3
- D-Glutamine and D-glutamate metabolism: 3, 3
- Limonene and pinene degradation: 2, 1
- Methane metabolism: 2, 4
- Taurine and hypotaurine metabolism: 2, 8
- Fatty Acid Degradation: 2, 5
- Steroid biosynthesis: 2, 1
- Riboflavin metabolism: 2, 1
- Carbon fixation in photosynthetic organisms: 2, 2
- Ether lipid metabolism: 2, 1
- Polycyclic aromatic hydrocarbon degradation: 2, 1
- Tryptophan metabolism: 2, 1
- D-Alanine metabolism: 2, 2
- Carotenoid biosynthesis: 2, 2
- Glycerolipid metabolism: 2, 5
- Glycosphingolipid biosynthesis - ganglio series: 2, 2
- Benzoate degradation: 2, 1
- Drug metabolism - other enzymes: 2, 2
- Tyrosine metabolism: 2, 6
- Folate biosynthesis: 2, 1
- superpathway of chorismate metabolism: 2, 0
- S-adenosyl-L-methionine cycle I: 1, 2
- (aminomethyl)phosphonate degradation: 1, 1
- beta-Alanine metabolism: 1, 1
- Phosphonate and phosphinate metabolism: 1, 1
- pyruvate fermentation to opines: 1, 1
- Phenylalanine metabolism: 1, 1
- L-proline biosynthesis II (from arginine): 1, 1
- poly(ribitol phosphate) wall teichoic acid biosynthesis I (B. subtilis): 1, 1
- fructan biosynthesis: 1, 3
- glycerol degradation I: 1, 1
- citrate lyase activation: 1, 1
- Clavulanic acid biosynthesis: 1, 1
- Synthesis and degradation of ketone bodies: 1, 1
- succinoglycan biosynthesis: 1, 1
- Lysine degradation: 1, 0
- Streptomycin biosynthesis: 1, 2
- rubber biosynthesis: 1, 1
- Nitrogen metabolism: 1, 1
- sophoraflavanone G biosynthesis: 1, 1
- glycerol degradation V: 1, 6
- heterolactic fermentation: 1, 1
- ATP biosynthesis: 1, 5
- Citrate cycle (TCA cycle): 1, 1
- Lipopolysaccharide biosynthesis: 1, 1
- superpathway of methylglyoxal degradation: 1, 1
- aerobic respiration I (cytochrome c): 1, 1
- dibenzothiophene desulfurization: 1, 1
- lactose degradation II: 1, 1
- Cyanoamino acid metabolism: 1, 1
- Metabolism of xenobiotics by cytochrome P450: 1, 4
- Ascorbate and aldarate metabolism: 1, 1
- L-methionine salvage from L-homocysteine: 1, 1
- vicianin bioactivation: 1, 2
- L-lysine biosynthesis V: 1, 1
- C5-Branched dibasic acid metabolism: 1, 1
- sedoheptulose bisphosphate bypass: 1, 3
- pentose phosphate pathway (oxidative branch) I: 1, 1
- 2'-deoxymugineic acid phytosiderophore biosynthesis: 1, 1
- superpathway of pentose and pentitol degradation: 1, 2
- L-isoleucine degradation I: 1, 0
- L-leucine degradation I: 1, 0
- enterobacterial common antigen biosynthesis: 1, 0

Biomass reaction GramPositiveBiomass auto biomass: 41.2914 ATP + 0.00793966 NAD + 0.00793966 NADP + 0.00793966 CoA + 0.00793966 FAD + 0.00793966 Pyridoxal phosphate + 0.00793966 S-Adenosyl-L-methionine + 0.261005 L-Glutamate + 0.00793966 Heme + 0.00793966 Mn2+ + 0.409331 Glycine + 0.00793966 Zn2+ + 0.267561 L-Alanine + 0.0424026 GTP + 0.323695 L-Lysine + 0.148326 L-Aspartate + 0.00793966 GSH + 0.00793966 Sulfate + 0.193398 L-Arginine + 0.0261242 CTP + 0.261005 L-Glutamine + 0.216753 L-Serine + 0.00793966 TPP + 0.00793966 Cu2+ + 0.113498 L-Methionine + 0.0282247 UTP + 0.00793966 Ca2+ + 0.0544956 L-Tryptophan + 0.176189 L-Phenylalanine + 41.257 H+ + 0.11104 L-Tyrosine + 0.056954 L-Cysteine + 0.00793966 Tetrahydrofolate + 0.00793966 Cl- + 0.34746 L-Leucine + 0.016876 dATP + 0.00793966 Putrescine + 0.0819482 L-Histidine + 0.161028 L-Proline + 0.148326 L-Asparagine + 0.00793966 Co2+ + 0.307716 L-Valine + 0.186842 L-Threonine + 0.00793966 Calomide + 0.00793966 10-Formyltetrahydrofolate + 0.00793966 K+ + 0.00793966 Riboflavin + 0.0100009 dGTP + 0.00793966 Mg + 0.00793966 Spermidine + 0.270429 L-Isoleucine + 0.00793966 5-Methyltetrahydrofolate + 0.0100009 dCTP + 0.016876 TTP + 0.00793966 Siroheme + 0.00180606 Bactoprenyl diphosphate + 0.00793966 Fe2+ + 0.00793966 fe3 + 0.00180606 tcam + 0.00793966 ACP + 0.00793966 2-Demethylmenaquinone 8 + 0.00793966 Menaquinone 8 + 0.00858713 phosphatidylethanolamine dioctadecanoyl + 0.00858713 Phosphatidylglycerol dioctadecanoyl + 0.00793966 Ubiquinone-8 + 0.00180606 Peptidoglycan polymer (n subunits) + 0.00180606 glycerol teichoic acid (n=45), linked, unsubstituted + 0.00180606 glycerol teichoic acid (n=45), linked, D-ala substituted + 0.00180606 glycerol teichoic acid (n=45), linked, glucose substituted + 0.00858713 Diisoheptadecanoylphosphatidylethanolamine + 0.00858713 Dianteisoheptadecanoylphosphatidylethanolamine + 0.00858713 Diisoheptadecanoylphosphatidylglycerol + 0.00858713 Dianteisoheptadecanoylphosphatidylglycerol + 0.00180606 Stearoyllipoteichoic acid (n=24), linked, unsubstituted + 0.00180606 Isoheptadecanoyllipoteichoic acid (n=24), linked, unsubstituted + 0.00180606 Anteisoheptadecanoyllipoteichoic acid (n=24), linked, unsubstituted + 0.00180606 Stearoyllipoteichoic acid (n=24), linked, glucose substituted + 0.00180606 Isoheptadecanoyllipoteichoic acid (n=24), linked, glucose substituted + 0.00180606 Anteisoheptadecanoyllipoteichoic acid (n=24), linked, glucose substituted + 0.00180606 Stearoyllipoteichoic acid (n=24), linked, N-acetyl-D-glucosamine + 0.00180606 Isoheptadecanoyllipoteichoic acid (n=24), linked, N-acetyl-D-glucosamine + 0.00180606 Anteisoheptadecanoyllipoteichoic acid (n=24), linked, N-acetyl-D-glucosamine + 0.00180606 Stearoyllipoteichoic acid (n=24), linked, D-alanine substituted + 0.00180606 Isoheptadecanoyllipoteichoic acid (n=24), linked, D-alanine substituted + 0.00180606 Anteisoheptadecanoyllipoteichoic acid (n=24), linked, D-alanine substituted + 0.00858713 Stearoylcardiolipin (B. subtilis) + 0.00858713 Isoheptadecanoylcardiolipin (B. subtilis) + 0.00858713 Anteisoheptadecanoylcardiolipin (B. subtilis) + Protein biosynthesis + DNA replication + RNA transcription => 45.354 H2O + 41.257 ADP + 41.2491 Phosphate + 0.1849 PPi + 0.00793966 Dimethylbenzimidazole + 0.00793966 Cobinamide + Biomass + 0.00793966 apo-ACP + 0.00722423 Peptidoglycan polymer (n-1 subunits)